Steroid biosynthesis in Kluyveromyces marxianus
Subsystem of The Consensus Genome-Scale Metabolic Model of Kluyveromyces marxianus (LabFisUFV/KmarxianusEthanol), a genome-scale metabolic model of Kluyveromyces marxianus. It holds 18 reactions and 15 genes.

1. Farnesyl-diphosphate:farnesyl-diphosphate farnesyltransferase (r_0313), EC 2.5.1.21
   2 farnesyl diphosphate => diphosphate + presqualene diphosphate  (cytoplasm)
   Genes: ERG9

2. Presqualene diphosphate:farnesyl-diphosphate farnesyltransferase (r_0315), EC 2.5.1.21
   H+ + NADPH + presqualene diphosphate => diphosphate + NADP(+) + squalene  (cytoplasm)
   Genes: ERG9

3. 4alpha-methylzymosterol-4-carboxylate[c]+NADP(+)[c]=>3-dehydro-4-methylzymosterol[c]+carbon dioxide[c]+H+[c]+NADPH[c] (r_0322), EC 1.1.1.170
   4alpha-methylzymosterol-4-carboxylate + NADP(+) => 3-dehydro-4-methylzymosterol + CO2 + H+ + NADPH  (cytoplasm)
   Genes: ERG26

4. 4alpha-methylzymosterol:NADP+ 3-oxidoreductase (r_0323), EC 1.1.1.270
   3-dehydro-4-methylzymosterol + H+ + NADPH => 4alpha-methylzymosterol + NADP(+)  (cytoplasm)
   Genes: ERG27

5. 4alpha-methylzymosterol[c]+3 H+[c]+3 NADPH[c]+3 oxygen[c] => carbon dioxide[c]+4 H2O[c]+3 NADP(+)[c]+zymosterol[c] (r_0328)
   4alpha-methylzymosterol + 3 H+ + 3 NADPH + 3 oxygen => CO2 + 4 H2O + 3 NADP(+) + zymosterol  (cytoplasm)

6. S-Adenosyl-L-methionine:zymosterol C-methyltransferase (r_0318), EC 2.1.1.41
   S-adenosyl-L-methionine + zymosterol => fecosterol + H+ + S-adenosyl-L-homocysteine  (cytoplasm)
   Genes: ERG6

7. Squalene,hydrogen-donor:oxygen oxidoreductase (2,3-epoxidizing) (r_0316), EC 1.14.99.7
   H+ + NADPH + oxygen + squalene => (S)-2,3-epoxysqualene + H2O + NADP(+)  (cytoplasm)
   Genes: ERG1

8. (S)-2,3-Epoxysqualene mutase (cyclizing, lanosterol-forming) (r_0317), EC 5.4.99.7
   (S)-2,3-epoxysqualene => lanosterol  (cytoplasm)
   Genes: ERG7

9. Lanosterol,NADPH:oxygen oxidoreductase (14-methyl cleaving) (r_0320), EC 1.14.13.70
   2 H+ + lanosterol + 3 NADPH + 3 oxygen => 4,4-dimethyl-5alpha-cholesta-8,14,24-trien-3beta-ol + formate + 4 H2O + 3 NADP(+)  (cytoplasm)
   Genes: CYP707A7

10. 4,4-dimethyl-5a-cholesta-8,24-dien-3b-ol:NADP+ D14-oxidoreductase (r_0319), EC 1.3.1.70
   4,4-dimethyl-5alpha-cholesta-8,14,24-trien-3beta-ol + H+ + NADPH => 14-demethyllanosterol + NADP(+)  (cytoplasm)
   Genes: ERG24

11. 14-demethyllanosterol[c]+3 H+[c]+3 NADPH[c]+3 oxygen[c]=>4alpha-methylzymosterol-4-carboxylate[c]+4 H2O[c]+3 NADP(+)[c] (r_0327), EC 1.14.13.72
   14-demethyllanosterol + 3 H+ + 3 NADPH + 3 oxygen => 4alpha-methylzymosterol-4-carboxylate + 4 H2O + 3 NADP(+)  (cytoplasm)
   Genes: ERG25

12. fecosterol[r]=>episterol[r] (r_0324)
   fecosterol => episterol  (endoplasmic Reticulum)
   Genes: ERG2

13. episterol[r]+NADP(+)[r]=>5,7,24(28)-ergostatrienol[r]+H+[r]+NADPH[r] (r_0325)
   episterol + NADP(+) => 5,7,24(28)-ergostatrienol + H+ + NADPH  (endoplasmic Reticulum)
   Genes: ERG3

14. 5,7,24(28)-ergostatrienol[r]+NADP(+)[r]=>ergosta-5,7,22,24(28)-tetraen-3beta-ol[r]+H+[r]+NADPH[r] (r_0326)
   5,7,24(28)-ergostatrienol + NADP(+) => ergosta-5,7,22,24(28)-tetraen-3beta-ol + H+ + NADPH  (endoplasmic Reticulum)
   Genes: cyp524A1

15. ergosterol:NADP+ D24(241)-oxidoreductase (r_0321), EC 1.3.1.71
   ergosta-5,7,22,24(28)-tetraen-3beta-ol + H+ + NADPH => ergosterol + NADP(+)  (endoplasmic Reticulum)
   Genes: ERG4

16. Acyl-CoA:cholesterol O-acyltransferase (r_0329), EC 2.3.1.26
   acyl-CoA + ergosterol => CoA + ergosterol ester  (cytoplasm)
   Genes: ARE2

17. Acyl-CoA:cholesterol O-acyltransferase (r_0312), EC 2.3.1.26
   acyl-CoA + cholesterol => cholesterol ester + CoA  (cytoplasm)
   Genes: ARE2

18. cholesterol ester acylhydrolase (r_0314), EC 3.1.1.13
   cholesterol ester + H2O => cholesterol + fatty acid  (cytoplasm)
   Genes: YEH2

Genes: ARE2, ERG9, YEH2, ERG1, ERG7, ERG6, ERG24, CYP707A7, ERG4, ERG26, ERG27, ERG2, ERG3, cyp524A1, ERG25